90241.3 (emmamglass/ProbioticsAndWomensHealth): Valine, leucine and isoleucine biosynthesis
Organism: Lwoffella lincolnii
17 reactions and 11 genes.
The model file names no subsystems; reactions are grouped by the subsystem or pathway that their identifiers have in BiGG, VMH, KEGG or MetaCyc, so a group may be only a fragment of its pathway.
Gene identifiers with a prefix, such as mcs:DR90_1442, appear to be sequence matches in KEGG and can belong to other species.

reaction | equation | compartment | EC | gene rule | PMID
Dihydroxy-Acid Dehydratase | 2,3-Dihydroxy-3-methylvalerate => 3MOP + H2O | cytosol | 4.2.1.9 | mcs:DR90_1442 | -
(S)-2-acetolactate pyruvate-lyase (carboxylating) | 2 Pyruvate + H+ => CO2 + (2S)-2-hydroxy-2-methyl-3-oxobutanoate | cytosol | 2.2.1.6, 4.1.3.18 | nok:FAY22_08235 or pali:A3K91_0605 or rub:GBA63_11955 or pspg:AK823_03100 | -
(R)-2,3-Dihydroxy-3-methylbutanoate:NADP+ oxidoreductase (isomerizing) | NADPH + H+ + (2S)-2-hydroxy-2-methyl-3-oxobutanoate <=> NADP + (2R)-2,3-dihydroxy-3-methylbutanoate | cytosol | 1.1.1.86 | mboi:DQF64_04730 | -
(R)-2,3-Dihydroxy-3-methylbutanoate hydro-lyase | (2R)-2,3-dihydroxy-3-methylbutanoate => 3-Methyl-2-oxobutanoate + H2O | cytosol | 4.2.1.9 | mcs:DR90_1442 | -
2-Isopropylmalate Synthase | H2O + Acetyl-CoA + 3-Methyl-2-oxobutanoate => 2-Isopropylmalate + CoA + H+ | cytosol | 2.3.3.13, 4.1.3.12 | psyc:DABAL43B_1674 | -
Isopropylmalate Isomerase | 2-Isopropylmalate <=> H2O + 2-Isopropylmaleate | cytosol | 4.2.1.33 | mcat:MC25239_01013 or mos:AXE82_02970 | -
Isopropylmalate Isomerase | 3-Isopropylmalate <=> 2-Isopropylmaleate + H2O | cytosol | 4.2.1.33 | mcat:MC25239_01013 or mos:AXE82_02970 | -
Valine--Pyruvate Aminotransferase | L-Valine + Pyruvate <=> L-Alanine + 3-Methyl-2-oxobutanoate | cytosol | 2.6.1.66 | psyy:DLE54_04095 | -
(S)-2-Acetolactate methylmutase | (2S)-2-hydroxy-2-methyl-3-oxobutanoate <=> 2-Oxo-3-hydroxyisovalerate | cytosol | 1.1.1.86, 5.4.99.3 | mboi:DQF64_04730 | -
(R)-2,3-Dihydroxy-3-methylbutanoate:NADP+ oxidoreductase | NADP + 2,3-Dihydroxy-isovalerate <=> NADPH + H+ + 2-Oxo-3-hydroxyisovalerate | cytosol | 1.1.1.86 | mboi:DQF64_04730 | -
(R)-2-Methylmalate Hydro-Lyase | D-Citramalate <=> H2O + Citraconate | cytosol | 4.2.1.35 | mcat:MC25239_01013 or mos:AXE82_02970 | -
2-methylmaleate hydratase | Citraconate + H2O <=> D-erythro-3-Methylmalate | cytosol | - | mcat:MC25239_01013 or mos:AXE82_02970 | -
(2R,3S)-3-methylmalate:NAD+ oxidoreductase | NAD + D-erythro-3-Methylmalate => NADH + CO2 + 2-Oxobutyrate | cytosol | 1.1.1.85 | mcs:DR90_874 | -
Acetolactate Synthase | Pyruvate + H+ + 2-Oxobutyrate <=> CO2 + 2-Aceto-2-hydroxybutanoate | cytosol | 2.2.1.6 | nok:FAY22_08235 or pali:A3K91_0605 or rub:GBA63_11955 or pspg:AK823_03100 | -
(S)-2-Aceto-2-hydroxybutanoate:NADP+ oxidoreductase (isomerizing) | 2-Aceto-2-hydroxybutanoate <=> (R)-3-Hydroxy-3-methyl-2-oxopentanoate | cytosol | 1.1.1.86, 5.4.99.3 | mboi:DQF64_04730 | -
(R)-2,3-Dihydroxy-3-methylpentanoate:NADP+ oxidoreductase | NADP + 2,3-Dihydroxy-3-methylvalerate <=> NADPH + H+ + (R)-3-Hydroxy-3-methyl-2-oxopentanoate | cytosol | 1.1.1.86 | mboi:DQF64_04730 | -
(2R,3S)-3-isopropylmalate:NAD+ oxidoreductase | NAD + 3-Isopropylmalate <=> 2-isopropyl-3-oxosuccinate + NADH + H+ | cytosol | 1.1.1.85 | mcs:DR90_874 | -